Inositol phosphate metabolism in Homo sapiens (part 2 of 2)
Subsystem of ecModel_batch (SysBioChalmers/EnzymeConstrained_humanModels), a genome-scale metabolic model of Homo sapiens. It holds 348 reactions and 88 genes.

176. (No2)
   7.3099e-06 prot_Q6PFW1 [extracellular] + pmet_HMR_7656 [cytosol] => 1D-myo-inositol-bisdiphosphate-tetrakisphosphate [cytosol] + ADP [cytosol]
   Genes: PPIP5K1

177. (No2)
   pmet_HMR_7652 [cytosol] + 7.3099e-06 prot_O43314 [extracellular] => 5-pp-inspP5 [cytosol] + ADP [cytosol]
   Genes: PPIP5K2

178. (No3)
   pmet_HMR_7652 [cytosol] + 0.0092593 prot_Q96PC2 [extracellular] => 5-pp-inspP5 [cytosol] + ADP [cytosol]
   Genes: IP6K3

179. (No4)
   pmet_HMR_7652 [cytosol] + 7.3099e-06 prot_Q6PFW1 [extracellular] => 5-pp-inspP5 [cytosol] + ADP [cytosol]
   Genes: PPIP5K1

180. (No5)
   pmet_HMR_7652 [cytosol] + 0.0092593 prot_Q92551 [extracellular] => 5-pp-inspP5 [cytosol] + ADP [cytosol]
   Genes: IP6K1

181. (arm)
   1D-myo-inositol-1,3,4,5-tetrakisphosphate + H2O => pmet_HMR_6565  (cytosol)
   Genes: INPP5A or INPP5K

182. (No1)
   9.6848e-07 prot_Q14642 [extracellular] + pmet_HMR_6565 [cytosol] => 1D-myo-inositol-1,3,4-trisphosphate [cytosol] + Pi [cytosol]
   Genes: INPP5A

183. (No1)
   1D-myo-inositol-1,3,4-trisphosphate [cytosol] + ATP [cytosol] + 7.7809e-07 prot_Q13572 [extracellular] => 1D-myo-inositol-1,3,4,5-tetrakisphosphate [cytosol] + ADP [cytosol] + H+ [cytosol]
   Genes: ITPK1

184. (No1)
   1D-myo-inositol-1,3,4-trisphosphate [cytosol] + ATP [cytosol] + 7.7809e-07 prot_Q13572 [extracellular] => 1D-myo-inositol-1,3,4,6-tetrakisphosphate [cytosol] + ADP [cytosol] + H+ [cytosol]
   Genes: ITPK1

185. (No1)
   1D-myo-inositol-1,3,4,6-tetrakisphosphate [cytosol] + ATP [cytosol] + 0.00014119 prot_Q8NFU5 [extracellular] => 1D-myo-inositol-1,3,4,5,6-pentakisphosphate [cytosol] + ADP [cytosol] + H+ [cytosol]
   Genes: IPMK

186. (No1)
   1D-myo-inositol-1,3,4-trisphosphate [cytosol] + H2O [cytosol] + 3.0547e-05 prot_P49441 [extracellular] => 1D-myo-inositol-3,4-bisphosphate [cytosol] + Pi [cytosol]
   Genes: INPP1

187. (arm)
   1D-myo-inositol-3,4-bisphosphate + H2O => pmet_HMR_6570  (cytosol)
   Genes: INPP4A or INPP4B

188. (No1)
   2.8607e-07 prot_Q96PE3 [extracellular] + pmet_HMR_6570 [cytosol] => 1D-myo-inositol-3-phosphate [cytosol] + Pi [cytosol]
   Genes: INPP4A

189. (No2)
   2.8607e-07 prot_O15327 [extracellular] + pmet_HMR_6570 [cytosol] => 1D-myo-inositol-3-phosphate [cytosol] + Pi [cytosol]
   Genes: INPP4B

190. (No2)
   9.6848e-07 prot_Q9BT40 [extracellular] + pmet_HMR_6565 [cytosol] => 1D-myo-inositol-1,3,4-trisphosphate [cytosol] + Pi [cytosol]
   Genes: INPP5K

191. (No2)
   pmet_HMR_6563 [cytosol] + 0.00025253 prot_P23677 [extracellular] => 1D-myo-inositol-1,3,4,5-tetrakisphosphate [cytosol] + ADP [cytosol] + H+ [cytosol]
   Genes: ITPKA

192. (No3)
   pmet_HMR_6563 [cytosol] + 0.00025253 prot_P27987 [extracellular] => 1D-myo-inositol-1,3,4,5-tetrakisphosphate [cytosol] + ADP [cytosol] + H+ [cytosol]
   Genes: ITPKB

193. (No2)
   3.2051e-07 prot_Q9BRC7 [extracellular] + pmet_HMR_6559 [cytosol] => 1,2-diacylglycerol-LD-TAG pool [cytosol] + D-myo-inositol-1,4,5-trisphosphate [cytosol] + H+ [cytosol]
   Genes: PLCD4

194. (No3)
   3.2051e-07 prot_Q15111 [extracellular] + pmet_HMR_6559 [cytosol] => 1,2-diacylglycerol-LD-TAG pool [cytosol] + D-myo-inositol-1,4,5-trisphosphate [cytosol] + H+ [cytosol]
   Genes: PLCL1

195. (No4)
   3.2051e-07 prot_P19174 [extracellular] + pmet_HMR_6559 [cytosol] => 1,2-diacylglycerol-LD-TAG pool [cytosol] + D-myo-inositol-1,4,5-trisphosphate [cytosol] + H+ [cytosol]
   Genes: PLCG1

196. (No5)
   3.2051e-07 prot_Q00722 [extracellular] + pmet_HMR_6559 [cytosol] => 1,2-diacylglycerol-LD-TAG pool [cytosol] + D-myo-inositol-1,4,5-trisphosphate [cytosol] + H+ [cytosol]
   Genes: PLCB2

197. (No6)
   3.2051e-07 prot_Q01970 [extracellular] + pmet_HMR_6559 [cytosol] => 1,2-diacylglycerol-LD-TAG pool [cytosol] + D-myo-inositol-1,4,5-trisphosphate [cytosol] + H+ [cytosol]
   Genes: PLCB3

198. (No7)
   3.2051e-07 prot_Q9UPR0 [extracellular] + pmet_HMR_6559 [cytosol] => 1,2-diacylglycerol-LD-TAG pool [cytosol] + D-myo-inositol-1,4,5-trisphosphate [cytosol] + H+ [cytosol]
   Genes: PLCL2

199. (No8)
   3.2051e-07 prot_Q8N3E9 [extracellular] + pmet_HMR_6559 [cytosol] => 1,2-diacylglycerol-LD-TAG pool [cytosol] + D-myo-inositol-1,4,5-trisphosphate [cytosol] + H+ [cytosol]
   Genes: PLCD3

200. (No9)
   3.2051e-07 prot_Q9NQ66 [extracellular] + pmet_HMR_6559 [cytosol] => 1,2-diacylglycerol-LD-TAG pool [cytosol] + D-myo-inositol-1,4,5-trisphosphate [cytosol] + H+ [cytosol]
   Genes: ENSG00000182621

201. (No10)
   3.2051e-07 prot_P51178 [extracellular] + pmet_HMR_6559 [cytosol] => 1,2-diacylglycerol-LD-TAG pool [cytosol] + D-myo-inositol-1,4,5-trisphosphate [cytosol] + H+ [cytosol]
   Genes: PLCD1

202. (No11)
   3.2051e-07 prot_P16885 [extracellular] + pmet_HMR_6559 [cytosol] => 1,2-diacylglycerol-LD-TAG pool [cytosol] + D-myo-inositol-1,4,5-trisphosphate [cytosol] + H+ [cytosol]
   Genes: ENSG00000197943

203. (No2)
   0.00060106 prot_Q5T9C9 [extracellular] + pmet_HMR_6595 [cytosol] => ADP [cytosol] + H+ [cytosol] + phosphatidylinositol-3,4,5-trisphosphate [cytosol]
   Genes: PIP5KL1

204. (No3)
   0.00060106 prot_O60331 [extracellular] + pmet_HMR_6595 [cytosol] => ADP [cytosol] + H+ [cytosol] + phosphatidylinositol-3,4,5-trisphosphate [cytosol]
   Genes: PIP5K1C

205. (No2)
   pmet_HMR_6553 [cytosol] + 2.8607e-07 prot_Q86T03 [extracellular] => 1-phosphatidyl-1D-myo-inositol-5-phosphate [cytosol] + Pi [cytosol]
   Genes: PIP4P1

206. (No2)
   pmet_HMR_6551 [cytosol] + 0.00060106 prot_Q5T9C9 [extracellular] => ADP [cytosol] + H+ [cytosol] + phosphatidylinositol-4,5-bisphosphate [cytosol]
   Genes: PIP5KL1

207. (No3)
   pmet_HMR_6551 [cytosol] + 0.00060106 prot_O60331 [extracellular] => ADP [cytosol] + H+ [cytosol] + phosphatidylinositol-4,5-bisphosphate [cytosol]
   Genes: PIP5K1C

208. (arm)
   1-phosphatidyl-1D-myo-inositol-4-phosphate + H2O => pmet_HMR_8822  (cytosol)
   Genes: PLCB4 or PLCD4 or PLCL1 or PLCG1 or PLCB2 or PLCB3 or PLCL2 or PLCD3 or ENSG00000182621 or PLCD1 or ENSG00000197943

209. (No1)
   3.2051e-07 prot_Q15147 [extracellular] + pmet_HMR_8822 [cytosol] => 1,2-diacylglycerol-LD-TAG pool [cytosol] + 1D-myo-inositol-1,4-bisphosphate [cytosol] + H+ [cytosol]
   Genes: PLCB4

210. (No2)
   3.2051e-07 prot_Q9BRC7 [extracellular] + pmet_HMR_8822 [cytosol] => 1,2-diacylglycerol-LD-TAG pool [cytosol] + 1D-myo-inositol-1,4-bisphosphate [cytosol] + H+ [cytosol]
   Genes: PLCD4

211. (No3)
   3.2051e-07 prot_Q15111 [extracellular] + pmet_HMR_8822 [cytosol] => 1,2-diacylglycerol-LD-TAG pool [cytosol] + 1D-myo-inositol-1,4-bisphosphate [cytosol] + H+ [cytosol]
   Genes: PLCL1

212. (No4)
   3.2051e-07 prot_P19174 [extracellular] + pmet_HMR_8822 [cytosol] => 1,2-diacylglycerol-LD-TAG pool [cytosol] + 1D-myo-inositol-1,4-bisphosphate [cytosol] + H+ [cytosol]
   Genes: PLCG1

213. (No5)
   3.2051e-07 prot_Q00722 [extracellular] + pmet_HMR_8822 [cytosol] => 1,2-diacylglycerol-LD-TAG pool [cytosol] + 1D-myo-inositol-1,4-bisphosphate [cytosol] + H+ [cytosol]
   Genes: PLCB2

214. (No6)
   3.2051e-07 prot_Q01970 [extracellular] + pmet_HMR_8822 [cytosol] => 1,2-diacylglycerol-LD-TAG pool [cytosol] + 1D-myo-inositol-1,4-bisphosphate [cytosol] + H+ [cytosol]
   Genes: PLCB3

215. (No7)
   3.2051e-07 prot_Q9UPR0 [extracellular] + pmet_HMR_8822 [cytosol] => 1,2-diacylglycerol-LD-TAG pool [cytosol] + 1D-myo-inositol-1,4-bisphosphate [cytosol] + H+ [cytosol]
   Genes: PLCL2

216. (No8)
   3.2051e-07 prot_Q8N3E9 [extracellular] + pmet_HMR_8822 [cytosol] => 1,2-diacylglycerol-LD-TAG pool [cytosol] + 1D-myo-inositol-1,4-bisphosphate [cytosol] + H+ [cytosol]
   Genes: PLCD3

217. (No9)
   3.2051e-07 prot_Q9NQ66 [extracellular] + pmet_HMR_8822 [cytosol] => 1,2-diacylglycerol-LD-TAG pool [cytosol] + 1D-myo-inositol-1,4-bisphosphate [cytosol] + H+ [cytosol]
   Genes: ENSG00000182621

218. (No10)
   3.2051e-07 prot_P51178 [extracellular] + pmet_HMR_8822 [cytosol] => 1,2-diacylglycerol-LD-TAG pool [cytosol] + 1D-myo-inositol-1,4-bisphosphate [cytosol] + H+ [cytosol]
   Genes: PLCD1

219. (No11)
   3.2051e-07 prot_P16885 [extracellular] + pmet_HMR_8822 [cytosol] => 1,2-diacylglycerol-LD-TAG pool [cytosol] + 1D-myo-inositol-1,4-bisphosphate [cytosol] + H+ [cytosol]
   Genes: ENSG00000197943

220. (No2)
   0.00060106 prot_Q5T9C9 [extracellular] + pmet_HMR_8813 [cytosol] => 1-phosphatidyl-1D-myo-inositol-3,4-bisphosphate [cytosol] + ADP [cytosol] + H+ [cytosol]
   Genes: PIP5KL1

221. (No3)
   0.00060106 prot_O60331 [extracellular] + pmet_HMR_8813 [cytosol] => 1-phosphatidyl-1D-myo-inositol-3,4-bisphosphate [cytosol] + ADP [cytosol] + H+ [cytosol]
   Genes: PIP5K1C

222. (arm)
   1-phosphatidyl-1D-myo-inositol-3-phosphate + ATP => pmet_HMR_8815  (cytosol)
   Genes: PIP5K1A or PIP5KL1 or PIP5K1C

223. (No1)
   0.00060106 prot_Q99755 [extracellular] + pmet_HMR_8815 [cytosol] => ADP [cytosol] + H+ [cytosol] + phosphatidylinositol-3,5-bisphosphate [cytosol]
   Genes: PIP5K1A

224. (No2)
   0.00060106 prot_Q5T9C9 [extracellular] + pmet_HMR_8815 [cytosol] => ADP [cytosol] + H+ [cytosol] + phosphatidylinositol-3,5-bisphosphate [cytosol]
   Genes: PIP5KL1

225. (No3)
   0.00060106 prot_O60331 [extracellular] + pmet_HMR_8815 [cytosol] => ADP [cytosol] + H+ [cytosol] + phosphatidylinositol-3,5-bisphosphate [cytosol]
   Genes: PIP5K1C

226. (No2)
   pmet_HMR_6545 [cytosol] + 2.8607e-07 prot_Q13613 [extracellular] => 1-phosphatidyl-1D-myo-inositol-3-phosphate [cytosol] + Pi [cytosol]
   Genes: MTMR1

227. (No3)
   pmet_HMR_6545 [cytosol] + 2.8607e-07 prot_Q13614 [extracellular] => 1-phosphatidyl-1D-myo-inositol-3-phosphate [cytosol] + Pi [cytosol]
   Genes: MTMR2

228. (No4)
   pmet_HMR_6545 [cytosol] + 2.8607e-07 prot_Q63HR2 [extracellular] => 1-phosphatidyl-1D-myo-inositol-3-phosphate [cytosol] + Pi [cytosol]
   Genes: TNS2

229. (No5)
   pmet_HMR_6545 [cytosol] + 2.8607e-07 prot_Q86UY8 [extracellular] => 1-phosphatidyl-1D-myo-inositol-3-phosphate [cytosol] + Pi [cytosol]
   Genes: NT5DC3

230. (No6)
   pmet_HMR_6545 [cytosol] + 2.8607e-07 prot_Q92562 [extracellular] => 1-phosphatidyl-1D-myo-inositol-3-phosphate [cytosol] + Pi [cytosol]
   Genes: FIG4

231. (No7)
   2.8607e-07 prot_Q8TCD5 [extracellular] + pmet_HMR_6545 [cytosol] => 1-phosphatidyl-1D-myo-inositol-3-phosphate [cytosol] + Pi [cytosol]
   Genes: NT5C

232. (No8)
   2.8607e-07 prot_Q9BX95 [extracellular] + pmet_HMR_6545 [cytosol] => 1-phosphatidyl-1D-myo-inositol-3-phosphate [cytosol] + Pi [cytosol]
   Genes: SGPP1

233. (No9)
   pmet_HMR_6545 [cytosol] + 2.8607e-07 prot_Q05D32 [extracellular] => 1-phosphatidyl-1D-myo-inositol-3-phosphate [cytosol] + Pi [cytosol]
   Genes: CTDSPL2

234. (No10)
   pmet_HMR_6545 [cytosol] + 2.8607e-07 prot_Q9Y217 [extracellular] => 1-phosphatidyl-1D-myo-inositol-3-phosphate [cytosol] + Pi [cytosol]
   Genes: MTMR6

235. (No11)
   2.8607e-07 prot_O75319 [extracellular] + pmet_HMR_6545 [cytosol] => 1-phosphatidyl-1D-myo-inositol-3-phosphate [cytosol] + Pi [cytosol]
   Genes: DUSP11

236. (No12)
   2.8607e-07 prot_A2A3K4 [extracellular] + pmet_HMR_6545 [cytosol] => 1-phosphatidyl-1D-myo-inositol-3-phosphate [cytosol] + Pi [cytosol]
   Genes: PTPDC1

237. (No13)
   pmet_HMR_6545 [cytosol] + 2.8607e-07 prot_Q8NBV4 [extracellular] => 1-phosphatidyl-1D-myo-inositol-3-phosphate [cytosol] + Pi [cytosol]
   Genes: PLPP7

238. (No14)
   pmet_HMR_6545 [cytosol] + 2.8607e-07 prot_Q8NCE2 [extracellular] => 1-phosphatidyl-1D-myo-inositol-3-phosphate [cytosol] + Pi [cytosol]
   Genes: MTMR14

239. (No15)
   pmet_HMR_6545 [cytosol] + 2.8607e-07 prot_O15357 [extracellular] => 1-phosphatidyl-1D-myo-inositol-3-phosphate [cytosol] + Pi [cytosol]
   Genes: INPPL1

240. (No16)
   pmet_HMR_6545 [cytosol] + 0.00019841 prot_Q10713 [extracellular] => 1-phosphatidyl-1D-myo-inositol-3-phosphate [cytosol] + Pi [cytosol]
   Genes: PMPCA

241. (No17)
   pmet_HMR_6545 [cytosol] + 1.712e-05 prot_Q9Y2H2 [extracellular] => 1-phosphatidyl-1D-myo-inositol-3-phosphate [cytosol] + Pi [cytosol]
   Genes: INPP5F

242. (No18)
   2.8607e-07 prot_Q9NPB1 [extracellular] + pmet_HMR_6545 [cytosol] => 1-phosphatidyl-1D-myo-inositol-3-phosphate [cytosol] + Pi [cytosol]
   Genes: NT5M

243. (No19)
   pmet_HMR_6545 [cytosol] + 2.8607e-07 prot_Q8IY26 [extracellular] => 1-phosphatidyl-1D-myo-inositol-3-phosphate [cytosol] + Pi [cytosol]
   Genes: PLPP6

244. (No20)
   pmet_HMR_6545 [cytosol] + 2.8607e-07 prot_Q9NTJ5 [extracellular] => 1-phosphatidyl-1D-myo-inositol-3-phosphate [cytosol] + Pi [cytosol]
   Genes: SACM1L

245. (No21)
   pmet_HMR_6545 [cytosol] + 2.8607e-07 prot_Q86V88 [extracellular] => 1-phosphatidyl-1D-myo-inositol-3-phosphate [cytosol] + Pi [cytosol]
   Genes: MDP1

246. (No2)
   pmet_HMR_6549 [cytosol] + 2.8607e-07 prot_O15327 [extracellular] => 1-phosphatidyl-1D-myo-inositol-3-phosphate [cytosol] + Pi [cytosol]
   Genes: INPP4B

247. (No2)
   pmet_HMR_6552 [cytosol] + 0.00012816 prot_Q01968 [extracellular] => 1-phosphatidyl-1D-myo-inositol-4-phosphate [cytosol] + Pi [cytosol]
   Genes: OCRL

248. (No3)
   pmet_HMR_6552 [cytosol] + 0.00012816 prot_Q9NRR6 [extracellular] => 1-phosphatidyl-1D-myo-inositol-4-phosphate [cytosol] + Pi [cytosol]
   Genes: INPP5E

249. (No4)
   pmet_HMR_6552 [cytosol] + 0.00012816 prot_O43426 [extracellular] => 1-phosphatidyl-1D-myo-inositol-4-phosphate [cytosol] + Pi [cytosol]
   Genes: SYNJ1

250. (No5)
   pmet_HMR_6552 [cytosol] + 0.00012816 prot_P32019 [extracellular] => 1-phosphatidyl-1D-myo-inositol-4-phosphate [cytosol] + Pi [cytosol]
   Genes: INPP5B

251. (No2)
   pmet_HMR_6554 [cytosol] + 0.026455 prot_Q8TBX8 [extracellular] => ADP [cytosol] + phosphatidylinositol-4,5-bisphosphate [cytosol]
   Genes: PIP4K2C

252. (No3)
   pmet_HMR_6554 [cytosol] + 0.026455 prot_P78356 [extracellular] => ADP [cytosol] + phosphatidylinositol-4,5-bisphosphate [cytosol]
   Genes: PIP4K2B

253. (No2)
   0.00060106 prot_Q5T9C9 [extracellular] + pmet_HMR_6579 [cytosol] => 1-phosphatidyl-1D-myo-inositol-5-phosphate [cytosol] + ADP [cytosol]
   Genes: PIP5KL1

254. (No3)
   0.00060106 prot_O60331 [extracellular] + pmet_HMR_6579 [cytosol] => 1-phosphatidyl-1D-myo-inositol-5-phosphate [cytosol] + ADP [cytosol]
   Genes: PIP5K1C

255. (No2)
   2.8607e-07 prot_Q13613 [extracellular] + pmet_HMR_6547 [cytosol] => PI pool [cytosol] + Pi [cytosol]
   Genes: MTMR1

256. (No3)
   2.8607e-07 prot_Q13614 [extracellular] + pmet_HMR_6547 [cytosol] => PI pool [cytosol] + Pi [cytosol]
   Genes: MTMR2

257. (No4)
   2.8607e-07 prot_Q63HR2 [extracellular] + pmet_HMR_6547 [cytosol] => PI pool [cytosol] + Pi [cytosol]
   Genes: TNS2

258. (No5)
   2.8607e-07 prot_Q86UY8 [extracellular] + pmet_HMR_6547 [cytosol] => PI pool [cytosol] + Pi [cytosol]
   Genes: NT5DC3

259. (No6)
   2.8607e-07 prot_Q92562 [extracellular] + pmet_HMR_6547 [cytosol] => PI pool [cytosol] + Pi [cytosol]
   Genes: FIG4

260. (No7)
   2.8607e-07 prot_Q8TCD5 [extracellular] + pmet_HMR_6547 [cytosol] => PI pool [cytosol] + Pi [cytosol]
   Genes: NT5C

261. (No8)
   2.8607e-07 prot_Q9BX95 [extracellular] + pmet_HMR_6547 [cytosol] => PI pool [cytosol] + Pi [cytosol]
   Genes: SGPP1

262. (No9)
   2.8607e-07 prot_Q05D32 [extracellular] + pmet_HMR_6547 [cytosol] => PI pool [cytosol] + Pi [cytosol]
   Genes: CTDSPL2

263. (No10)
   2.8607e-07 prot_Q9Y217 [extracellular] + pmet_HMR_6547 [cytosol] => PI pool [cytosol] + Pi [cytosol]
   Genes: MTMR6

264. (No11)
   2.8607e-07 prot_O75319 [extracellular] + pmet_HMR_6547 [cytosol] => PI pool [cytosol] + Pi [cytosol]
   Genes: DUSP11

265. (No12)
   2.8607e-07 prot_A2A3K4 [extracellular] + pmet_HMR_6547 [cytosol] => PI pool [cytosol] + Pi [cytosol]
   Genes: PTPDC1

266. (No13)
   2.8607e-07 prot_Q8NBV4 [extracellular] + pmet_HMR_6547 [cytosol] => PI pool [cytosol] + Pi [cytosol]
   Genes: PLPP7

267. (No14)
   2.8607e-07 prot_Q8NCE2 [extracellular] + pmet_HMR_6547 [cytosol] => PI pool [cytosol] + Pi [cytosol]
   Genes: MTMR14

268. (No15)
   2.8607e-07 prot_O15357 [extracellular] + pmet_HMR_6547 [cytosol] => PI pool [cytosol] + Pi [cytosol]
   Genes: INPPL1

269. (No16)
   0.00019841 prot_Q10713 [extracellular] + pmet_HMR_6547 [cytosol] => PI pool [cytosol] + Pi [cytosol]
   Genes: PMPCA

270. (No17)
   1.712e-05 prot_Q9Y2H2 [extracellular] + pmet_HMR_6547 [cytosol] => PI pool [cytosol] + Pi [cytosol]
   Genes: INPP5F

271. (No18)
   2.8607e-07 prot_Q9NPB1 [extracellular] + pmet_HMR_6547 [cytosol] => PI pool [cytosol] + Pi [cytosol]
   Genes: NT5M

272. (No19)
   2.8607e-07 prot_Q8IY26 [extracellular] + pmet_HMR_6547 [cytosol] => PI pool [cytosol] + Pi [cytosol]
   Genes: PLPP6

273. (No20)
   2.8607e-07 prot_Q9NTJ5 [extracellular] + pmet_HMR_6547 [cytosol] => PI pool [cytosol] + Pi [cytosol]
   Genes: SACM1L

274. (No21)
   2.8607e-07 prot_Q86V88 [extracellular] + pmet_HMR_6547 [cytosol] => PI pool [cytosol] + Pi [cytosol]
   Genes: MDP1

275. (No2)
   pmet_HMR_6546 [cytosol] + 0.00010028 prot_Q9UBF8 [extracellular] => 1-phosphatidyl-1D-myo-inositol-4-phosphate [cytosol] + ADP [cytosol] + H+ [cytosol]
   Genes: PI4KB

276. (No3)
   pmet_HMR_6546 [cytosol] + 0.00010028 prot_Q9BTU6 [extracellular] => 1-phosphatidyl-1D-myo-inositol-4-phosphate [cytosol] + ADP [cytosol] + H+ [cytosol]
   Genes: PI4K2A

277. (No4)
   pmet_HMR_6546 [cytosol] + 0.00010028 prot_P42356 [extracellular] => 1-phosphatidyl-1D-myo-inositol-4-phosphate [cytosol] + ADP [cytosol] + H+ [cytosol]
   Genes: PI4KA

278. (No2)
   pmet_HMR_6543 [cytosol] + 2.8607e-07 prot_Q13496 [extracellular] => PI pool [cytosol] + Pi [cytosol]
   Genes: MTM1

279. (arm)
   ATP + PI pool => pmet_HMR_6580  (Golgi apparatus)
   Genes: PIP5K1A or PIP5KL1 or PIP5K1C

280. (No1)
   0.00060106 prot_Q99755 [extracellular] + pmet_HMR_6580 [Golgi apparatus] => 1-phosphatidyl-1D-myo-inositol-5-phosphate [Golgi apparatus] + ADP [Golgi apparatus]
   Genes: PIP5K1A

281. (No1)
   1-phosphatidyl-1D-myo-inositol-5-phosphate [Golgi apparatus] + H2O [Golgi apparatus] + 1.0767e-06 prot_P60484 [extracellular] => PI pool [Golgi apparatus] + Pi [Golgi apparatus]
   Genes: PTEN

282. (No2)
   0.00060106 prot_Q5T9C9 [extracellular] + pmet_HMR_6580 [Golgi apparatus] => 1-phosphatidyl-1D-myo-inositol-5-phosphate [Golgi apparatus] + ADP [Golgi apparatus]
   Genes: PIP5KL1

283. (No3)
   0.00060106 prot_O60331 [extracellular] + pmet_HMR_6580 [Golgi apparatus] => 1-phosphatidyl-1D-myo-inositol-5-phosphate [Golgi apparatus] + ADP [Golgi apparatus]
   Genes: PIP5K1C

284. (arm)
   ATP + PI pool => pmet_HMR_6581  (endoplasmic reticulum)
   Genes: PIP5K1A or PIP5KL1 or PIP5K1C

285. (No1)
   0.00060106 prot_Q99755 [extracellular] + pmet_HMR_6581 [endoplasmic reticulum] => 1-phosphatidyl-1D-myo-inositol-5-phosphate [endoplasmic reticulum] + ADP [endoplasmic reticulum]
   Genes: PIP5K1A

286. (No1)
   1-phosphatidyl-1D-myo-inositol-5-phosphate [endoplasmic reticulum] + H2O [endoplasmic reticulum] + 1.0767e-06 prot_P60484 [extracellular] => PI pool [endoplasmic reticulum] + Pi [endoplasmic reticulum]
   Genes: PTEN

287. (No2)
   0.00060106 prot_Q5T9C9 [extracellular] + pmet_HMR_6581 [endoplasmic reticulum] => 1-phosphatidyl-1D-myo-inositol-5-phosphate [endoplasmic reticulum] + ADP [endoplasmic reticulum]
   Genes: PIP5KL1

288. (No3)
   0.00060106 prot_O60331 [extracellular] + pmet_HMR_6581 [endoplasmic reticulum] => 1-phosphatidyl-1D-myo-inositol-5-phosphate [endoplasmic reticulum] + ADP [endoplasmic reticulum]
   Genes: PIP5K1C

289. (No1)
   1D-myo-inositol-1,3,4,5-tetrakisphosphate [nucleus] + ATP [nucleus] + 0.00014119 prot_Q8NFU5 [extracellular] => 1D-myo-inositol-1,3,4,5,6-pentakisphosphate [nucleus] + ADP [nucleus] + H+ [nucleus]
   Genes: IPMK

290. (No1)
   1D-myo-inositol-1,4,5,6-tetrakisphosphate [nucleus] + ATP [nucleus] + 0.00014119 prot_Q8NFU5 [extracellular] => 1D-myo-inositol-1,3,4,5,6-pentakisphosphate [nucleus] + ADP [nucleus] + H+ [nucleus]
   Genes: IPMK

291. (No1)
   ATP [nucleus] + D-myo-inositol-1,4,5-trisphosphate [nucleus] + 0.00014119 prot_Q8NFU5 [extracellular] => 1D-myo-inositol-1,4,5,6-tetrakisphosphate [nucleus] + ADP [nucleus] + H+ [nucleus]
   Genes: IPMK

292. (No1)
   ATP [nucleus] + D-myo-inositol-1,4,5-trisphosphate [nucleus] + 0.00014119 prot_Q8NFU5 [extracellular] => 1D-myo-inositol-1,3,4,5-tetrakisphosphate [nucleus] + ADP [nucleus] + H+ [nucleus]
   Genes: IPMK

293. (No1)
   H2O [nucleus] + phosphatidylinositol-3,4,5-trisphosphate [nucleus] + 1.0767e-06 prot_P60484 [extracellular] => phosphatidylinositol-4,5-bisphosphate [nucleus] + Pi [nucleus]
   Genes: PTEN

294. (arm)
   ATP + phosphatidylinositol-4,5-bisphosphate => pmet_HMR_8816  (nucleus)
   Genes: PIK3CB or PIK3CA or PIK3CD

295. (No1)
   7.7809e-07 prot_P42338 [extracellular] + pmet_HMR_8816 [nucleus] => ADP [nucleus] + H+ [nucleus] + phosphatidylinositol-3,4,5-trisphosphate [nucleus]
   Genes: PIK3CB

296. (No1)
   H2O [nucleus] + phosphatidylinositol-3,4,5-trisphosphate [nucleus] + 2.8607e-07 prot_O15357 [extracellular] => 1-phosphatidyl-1D-myo-inositol-3,4-bisphosphate [nucleus] + Pi [nucleus]
   Genes: INPPL1

297. (No1)
   1-phosphatidyl-1D-myo-inositol-3,4-bisphosphate [nucleus] + H2O [nucleus] + 2.8607e-07 prot_Q13496 [extracellular] => 1-phosphatidyl-1D-myo-inositol-4-phosphate [nucleus] + Pi [nucleus]
   Genes: MTM1

298. (No1)
   1-phosphatidyl-1D-myo-inositol-4-phosphate [nucleus] + ATP [nucleus] + 7.7809e-07 prot_O00443 [extracellular] + 7.7809e-07 prot_O00750 [extracellular] => 1-phosphatidyl-1D-myo-inositol-3,4-bisphosphate [nucleus] + ADP [nucleus] + H+ [nucleus]
   Genes: PIK3C2A and PIK3C2B

299. (arm)
   1-phosphatidyl-1D-myo-inositol-3,4-bisphosphate + H2O => pmet_HMR_8810  (nucleus)
   Genes: INPP4A or INPP4B

300. (No1)
   2.8607e-07 prot_Q96PE3 [extracellular] + pmet_HMR_8810 [nucleus] => 1-phosphatidyl-1D-myo-inositol-3-phosphate [nucleus] + Pi [nucleus]
   Genes: INPP4A

301. (No1)
   1-phosphatidyl-1D-myo-inositol-3-phosphate [nucleus] + H2O [nucleus] + 2.8607e-07 prot_Q13496 [extracellular] => PI pool [nucleus] + Pi [nucleus]
   Genes: MTM1

302. (No1)
   ATP [nucleus] + PI pool [nucleus] + 0.015035 prot_Q8NEB9 [extracellular] => 1-phosphatidyl-1D-myo-inositol-3-phosphate [nucleus] + ADP [nucleus] + H+ [nucleus]
   Genes: PIK3C3

303. (arm)
   1-phosphatidyl-1D-myo-inositol-3-phosphate + ATP => pmet_HMR_8814  (nucleus)
   Genes: PIP5K1A or PIP5KL1 or PIP5K1C

304. (No1)
   0.00060106 prot_Q99755 [extracellular] + pmet_HMR_8814 [nucleus] => 1-phosphatidyl-1D-myo-inositol-3,4-bisphosphate [nucleus] + ADP [nucleus] + H+ [nucleus]
   Genes: PIP5K1A

305. (arm)
   1-phosphatidyl-1D-myo-inositol-3,4-bisphosphate + ATP => pmet_HMR_8811  (nucleus)
   Genes: PIP5K1A or PIP5KL1 or PIP5K1C

306. (No1)
   0.00060106 prot_Q99755 [extracellular] + pmet_HMR_8811 [nucleus] => ADP [nucleus] + H+ [nucleus] + phosphatidylinositol-3,4,5-trisphosphate [nucleus]
   Genes: PIP5K1A

307. (No2)
   0.00060106 prot_Q5T9C9 [extracellular] + pmet_HMR_8811 [nucleus] => ADP [nucleus] + H+ [nucleus] + phosphatidylinositol-3,4,5-trisphosphate [nucleus]
   Genes: PIP5KL1

308. (No3)
   0.00060106 prot_O60331 [extracellular] + pmet_HMR_8811 [nucleus] => ADP [nucleus] + H+ [nucleus] + phosphatidylinositol-3,4,5-trisphosphate [nucleus]
   Genes: PIP5K1C

309. (No2)
   0.00060106 prot_Q5T9C9 [extracellular] + pmet_HMR_8814 [nucleus] => 1-phosphatidyl-1D-myo-inositol-3,4-bisphosphate [nucleus] + ADP [nucleus] + H+ [nucleus]
   Genes: PIP5KL1

310. (No3)
   0.00060106 prot_O60331 [extracellular] + pmet_HMR_8814 [nucleus] => 1-phosphatidyl-1D-myo-inositol-3,4-bisphosphate [nucleus] + ADP [nucleus] + H+ [nucleus]
   Genes: PIP5K1C

311. (arm)
   ATP + PI pool => pmet_HMR_8830  (nucleus)
   Genes: PI4K2B or PI4KB or PI4K2A or PI4KA or ENSG00000281028

312. (No1)
   0.00010028 prot_Q8TCG2 [extracellular] + pmet_HMR_8830 [nucleus] => 1-phosphatidyl-1D-myo-inositol-4-phosphate [nucleus] + ADP [nucleus] + H+ [nucleus]
   Genes: PI4K2B

313. (arm)
   1-phosphatidyl-1D-myo-inositol-4-phosphate + ATP => pmet_HMR_8821  (nucleus)
   Genes: PIP5K1A or PIP5KL1 or PIP5K1C

314. (No1)
   0.00060106 prot_Q99755 [extracellular] + pmet_HMR_8821 [nucleus] => ADP [nucleus] + H+ [nucleus] + phosphatidylinositol-4,5-bisphosphate [nucleus]
   Genes: PIP5K1A

315. (arm)
   H2O + phosphatidylinositol-4,5-bisphosphate => pmet_HMR_8817  (nucleus)
   Genes: SYNJ2 or OCRL or INPP5E or SYNJ1 or INPP5B

316. (No1)
   0.00012816 prot_O15056 [extracellular] + pmet_HMR_8817 [nucleus] => 1-phosphatidyl-1D-myo-inositol-4-phosphate [nucleus] + Pi [nucleus]
   Genes: SYNJ2

317. (No1)
   1-phosphatidyl-1D-myo-inositol-4-phosphate [nucleus] + H2O [nucleus] + 3.2051e-07 prot_Q9NQ66 [extracellular] => 1,2-diacylglycerol-LD-TAG pool [nucleus] + 1D-myo-inositol-1,4-bisphosphate [nucleus] + H+ [nucleus]
   Genes: ENSG00000182621

318. (No2)
   0.00012816 prot_Q01968 [extracellular] + pmet_HMR_8817 [nucleus] => 1-phosphatidyl-1D-myo-inositol-4-phosphate [nucleus] + Pi [nucleus]
   Genes: OCRL

319. (No3)
   0.00012816 prot_Q9NRR6 [extracellular] + pmet_HMR_8817 [nucleus] => 1-phosphatidyl-1D-myo-inositol-4-phosphate [nucleus] + Pi [nucleus]
   Genes: INPP5E

320. (No4)
   0.00012816 prot_O43426 [extracellular] + pmet_HMR_8817 [nucleus] => 1-phosphatidyl-1D-myo-inositol-4-phosphate [nucleus] + Pi [nucleus]
   Genes: SYNJ1

321. (No5)
   0.00012816 prot_P32019 [extracellular] + pmet_HMR_8817 [nucleus] => 1-phosphatidyl-1D-myo-inositol-4-phosphate [nucleus] + Pi [nucleus]
   Genes: INPP5B

322. (arm)
   H2O + phosphatidylinositol-4,5-bisphosphate => pmet_HMR_8818  (nucleus)
   Genes: PLCB4 or PLCD4 or PLCG1 or PLCB2 or PLCB3 or PLCD3 or ENSG00000182621 or PLCD1 or ENSG00000197943

323. (No1)
   3.2051e-07 prot_Q15147 [extracellular] + pmet_HMR_8818 [nucleus] => 1,2-diacylglycerol-LD-TAG pool [nucleus] + D-myo-inositol-1,4,5-trisphosphate [nucleus] + H+ [nucleus]
   Genes: PLCB4

324. (No2)
   3.2051e-07 prot_Q9BRC7 [extracellular] + pmet_HMR_8818 [nucleus] => 1,2-diacylglycerol-LD-TAG pool [nucleus] + D-myo-inositol-1,4,5-trisphosphate [nucleus] + H+ [nucleus]
   Genes: PLCD4

325. (No3)
   3.2051e-07 prot_P19174 [extracellular] + pmet_HMR_8818 [nucleus] => 1,2-diacylglycerol-LD-TAG pool [nucleus] + D-myo-inositol-1,4,5-trisphosphate [nucleus] + H+ [nucleus]
   Genes: PLCG1

326. (No4)
   3.2051e-07 prot_Q00722 [extracellular] + pmet_HMR_8818 [nucleus] => 1,2-diacylglycerol-LD-TAG pool [nucleus] + D-myo-inositol-1,4,5-trisphosphate [nucleus] + H+ [nucleus]
   Genes: PLCB2

327. (No5)
   3.2051e-07 prot_Q01970 [extracellular] + pmet_HMR_8818 [nucleus] => 1,2-diacylglycerol-LD-TAG pool [nucleus] + D-myo-inositol-1,4,5-trisphosphate [nucleus] + H+ [nucleus]
   Genes: PLCB3

328. (No6)
   3.2051e-07 prot_Q8N3E9 [extracellular] + pmet_HMR_8818 [nucleus] => 1,2-diacylglycerol-LD-TAG pool [nucleus] + D-myo-inositol-1,4,5-trisphosphate [nucleus] + H+ [nucleus]
   Genes: PLCD3

329. (No7)
   3.2051e-07 prot_Q9NQ66 [extracellular] + pmet_HMR_8818 [nucleus] => 1,2-diacylglycerol-LD-TAG pool [nucleus] + D-myo-inositol-1,4,5-trisphosphate [nucleus] + H+ [nucleus]
   Genes: ENSG00000182621

330. (No8)
   3.2051e-07 prot_P51178 [extracellular] + pmet_HMR_8818 [nucleus] => 1,2-diacylglycerol-LD-TAG pool [nucleus] + D-myo-inositol-1,4,5-trisphosphate [nucleus] + H+ [nucleus]
   Genes: PLCD1

331. (No9)
   3.2051e-07 prot_P16885 [extracellular] + pmet_HMR_8818 [nucleus] => 1,2-diacylglycerol-LD-TAG pool [nucleus] + D-myo-inositol-1,4,5-trisphosphate [nucleus] + H+ [nucleus]
   Genes: ENSG00000197943

332. (No2)
   0.00060106 prot_Q5T9C9 [extracellular] + pmet_HMR_8821 [nucleus] => ADP [nucleus] + H+ [nucleus] + phosphatidylinositol-4,5-bisphosphate [nucleus]
   Genes: PIP5KL1

333. (No3)
   0.00060106 prot_O60331 [extracellular] + pmet_HMR_8821 [nucleus] => ADP [nucleus] + H+ [nucleus] + phosphatidylinositol-4,5-bisphosphate [nucleus]
   Genes: PIP5K1C

334. (No2)
   0.00010028 prot_Q9UBF8 [extracellular] + pmet_HMR_8830 [nucleus] => 1-phosphatidyl-1D-myo-inositol-4-phosphate [nucleus] + ADP [nucleus] + H+ [nucleus]
   Genes: PI4KB

335. (No3)
   0.00010028 prot_Q9BTU6 [extracellular] + pmet_HMR_8830 [nucleus] => 1-phosphatidyl-1D-myo-inositol-4-phosphate [nucleus] + ADP [nucleus] + H+ [nucleus]
   Genes: PI4K2A

336. (No4)
   0.00010028 prot_P42356 [extracellular] + pmet_HMR_8830 [nucleus] => 1-phosphatidyl-1D-myo-inositol-4-phosphate [nucleus] + ADP [nucleus] + H+ [nucleus]
   Genes: PI4KA

337. (arm)
   ATP + PI pool => pmet_HMR_8831  (nucleus)
   Genes: PIP5K1A or PIP5KL1 or PIP5K1C

338. (No1)
   0.00060106 prot_Q99755 [extracellular] + pmet_HMR_8831 [nucleus] => 1-phosphatidyl-1D-myo-inositol-5-phosphate [nucleus] + ADP [nucleus]
   Genes: PIP5K1A

339. (arm)
   1-phosphatidyl-1D-myo-inositol-5-phosphate + ATP => pmet_HMR_8826  (nucleus)
   Genes: PIP4K2A or PIP4K2C or PIP4K2B

340. (No1)
   0.026455 prot_P48426 [extracellular] + pmet_HMR_8826 [nucleus] => ADP [nucleus] + phosphatidylinositol-4,5-bisphosphate [nucleus]
   Genes: PIP4K2A

341. (No2)
   0.026455 prot_Q8TBX8 [extracellular] + pmet_HMR_8826 [nucleus] => ADP [nucleus] + phosphatidylinositol-4,5-bisphosphate [nucleus]
   Genes: PIP4K2C

342. (No3)
   0.026455 prot_P78356 [extracellular] + pmet_HMR_8826 [nucleus] => ADP [nucleus] + phosphatidylinositol-4,5-bisphosphate [nucleus]
   Genes: PIP4K2B

343. (No2)
   0.00060106 prot_Q5T9C9 [extracellular] + pmet_HMR_8831 [nucleus] => 1-phosphatidyl-1D-myo-inositol-5-phosphate [nucleus] + ADP [nucleus]
   Genes: PIP5KL1

344. (No3)
   0.00060106 prot_O60331 [extracellular] + pmet_HMR_8831 [nucleus] => 1-phosphatidyl-1D-myo-inositol-5-phosphate [nucleus] + ADP [nucleus]
   Genes: PIP5K1C

345. (No1)
   H2O [nucleus] + PI pool [nucleus] + 3.2051e-07 prot_Q9NQ66 [extracellular] => 1,2-diacylglycerol-LD-TAG pool [nucleus] + H+ [nucleus] + inositol-1-phosphate [nucleus]
   Genes: ENSG00000182621

346. (No2)
   2.8607e-07 prot_O15327 [extracellular] + pmet_HMR_8810 [nucleus] => 1-phosphatidyl-1D-myo-inositol-3-phosphate [nucleus] + Pi [nucleus]
   Genes: INPP4B

347. (No2)
   1.7361 prot_P42336 [extracellular] + pmet_HMR_8816 [nucleus] => ADP [nucleus] + H+ [nucleus] + phosphatidylinositol-3,4,5-trisphosphate [nucleus]
   Genes: PIK3CA

348. (No3)
   7.7809e-07 prot_O00329 [extracellular] + pmet_HMR_8816 [nucleus] => ADP [nucleus] + H+ [nucleus] + phosphatidylinositol-3,4,5-trisphosphate [nucleus]
   Genes: PIK3CD